# Degradation of aromatic compounds - Mycolicibacterium sarraceniae
KEGG pathway msar01220
Organism: Mycolicibacterium sarraceniae (Prokaryotes > Bacteria > Actinomycetota > Mycolicibacterium)
Projected from a reference pathway through KEGG orthologs, so not all of it need apply to this organism.
Class: Pathway map

Microorganisms are known to be capable of degrading diverse chemical substances including man-made chemicals in the environment that are mostly aromatic compounds. This diagram illustrates combination patterns of reaction modules for biodegradation of aromatic compounds, consisting of three main types of ring dihydroxylation modules, followed by meta- or ortho-cleavage modules, together with an optional preprocessing module for converting methyl group to carboxyl group on the aromatic ring.

Trans-cinnamate degradation, trans-cinnamate => acetyl-CoA (module M00545, complete in this genome):
1. trans-Cinnamate => cis-3-(3-Carboxyethenyl)-3,5-cyclohexadiene-1,2-diol. Reaction R06783. No gene is listed for this step.
2. cis-3-(3-Carboxyethenyl)-3,5-cyclohexadiene-1,2-diol => trans-2,3-Dihydroxycinnamate. Reaction R06785. No gene is listed for this step.
3. From the substrate of step 1: trans-Cinnamate => trans-3-Hydroxycinnamate. Reaction R06781. No gene is listed for this step.
4. trans-3-Hydroxycinnamate => trans-2,3-Dihydroxycinnamate. trans-3-Hydroxycinnamate + Oxygen + NADH + H+ <=> trans-2,3-Dihydroxycinnamate + H2O + NAD+ (R06787, EC 1.14.13.127). Catalysed by 3-(3-hydroxy-phenyl)propionate hydroxylase: mhpA (MSAR_31330).
5. trans-2,3-Dihydroxycinnamate => 2-Hydroxy-6-ketononatrienedioate. trans-2,3-Dihydroxycinnamate + Oxygen <=> 2-Hydroxy-6-ketononatrienedioate (R06788, EC 1.13.11.16). Catalysed by 2,3-dihydroxyphenylpropionate 1,2-dioxygenase: mhpB (MSAR_31340).
6. 2-Hydroxy-6-ketononatrienedioate => 2-Hydroxy-2,4-pentadienoate. 2-Hydroxy-6-ketononatrienedioate + H2O <=> 2-Hydroxy-2,4-pentadienoate + Fumarate (R06789, EC 3.7.1.14). Catalysed by 2-hydroxy-6-oxonona-2,4-dienedioate hydrolase: MSAR_30930, MSAR_31320.
7. 2-Hydroxy-2,4-pentadienoate => 4-Hydroxy-2-oxopentanoate. 2-Hydroxy-2,4-pentadienoate + H2O <=> 4-Hydroxy-2-oxopentanoate (R02601, EC 4.2.1.80). Catalysed by 2-keto-4-pentenoate hydratase: MSAR_10560.
8. 4-Hydroxy-2-oxopentanoate => Acetaldehyde. Acetaldehyde + Pyruvate <=> 4-Hydroxy-2-oxopentanoate (R00750, EC 4.1.3.39). Catalysed by 4-hydroxy 2-oxovalerate aldolase: bphI-2 (MSAR_10540).
9. Acetaldehyde => Acetyl-CoA. Acetaldehyde + CoA + NAD+ <=> Acetyl-CoA + NADH + H+ (R00228, EC 1.2.1.10). Catalysed by acetaldehyde dehydrogenase / alcohol dehydrogenase: MSAR_18780; acetaldehyde dehydrogenase: mhpF (MSAR_10550).

Further reactions:
  2-Hydroxycyclohexane-1-carbonyl-CoA => 2-Oxocyclohexane-1-carbonyl-CoA. 2-Hydroxycyclohexane-1-carbonyl-CoA + NAD+ <=> 2-Oxocyclohexane-1-carbonyl-CoA + NADH + H+ (R05582, EC 1.1.1.-). Catalysed by 2-hydroxycyclohexanecarboxyl-CoA dehydrogenase: MSAR_39860.
  Succinate + 2-Hydroxy-2,4-pentadienoate => 2-Hydroxy-6-oxonona-2,4-diene-1,9-dioate. 2-Hydroxy-2,4-pentadienoate + Succinate <=> 2-Hydroxy-6-oxonona-2,4-diene-1,9-dioate + H2O (R02603, EC 3.7.1.14). Catalysed by 2-hydroxy-6-oxonona-2,4-dienedioate hydrolase: MSAR_30930, MSAR_31320.
  2-Carboxy-2,5-dihydro-5-oxofuran-2-acetate => 2-Oxo-2,3-dihydrofuran-5-acetate. 2-Carboxy-2,5-dihydro-5-oxofuran-2-acetate <=> 2-Oxo-2,3-dihydrofuran-5-acetate + CO2 (R03470, EC 4.1.1.44). Catalysed by 4-carboxymuconolactone decarboxylase: pcaC_1 (MSAR_09960), MSAR_11640, MSAR_47300.
  Cyclohexanone => epsilon-Caprolactone. Cyclohexanone + Oxygen + NADPH + H+ <=> epsilon-Caprolactone + NADP+ + H2O (R02231, EC 1.14.13.22). Catalysed by cyclohexanone monooxygenase: MSAR_38400.
  3,4-Dihydroxy-9,10-secoandrosta-1,3,5(10)-triene-9,17-dione => 3-Hydroxy-5,9,17-trioxo-4,5:9,10-disecoandrosta-1(10),2-dien-4-oate. 3,4-Dihydroxy-9,10-secoandrosta-1,3,5(10)-triene-9,17-dione + Oxygen <=> 3-Hydroxy-5,9,17-trioxo-4,5:9,10-disecoandrosta-1(10),2-dien-4-oate (R04597, EC 1.13.11.25). Catalysed by 3,4-dihydroxy-9,10-secoandrosta-1,3,5(10)-triene-9,17-dione 4,5-dioxygenase: MSAR_10970, MSAR_41300, MSAR_41350.
  3-Hydroxy-5,9,17-trioxo-4,5:9,10-disecoandrosta-1(10),2-dien-4-oate => 3-[(3aS,4S,7aS)-7a-Methyl-1,5-dioxo-octahydro-1H-inden-4-yl]propanoate. 3-Hydroxy-5,9,17-trioxo-4,5:9,10-disecoandrosta-1(10),2-dien-4-oate + H2O <=> 3-[(3aS,4S,7aS)-7a-Methyl-1,5-dioxo-octahydro-1H-inden-4-yl]propanoate + (2Z,4Z)-2-Hydroxyhexa-2,4-dienoate (R09883, EC 3.7.1.17). Catalysed by 4,5:9,10-diseco-3-hydroxy-5,9,17-trioxoandrosta-1(10),2-diene-4-oate hydrolase: MSAR_10980.
  3-(3-Hydroxyphenyl)propanoic acid => 3-(2,3-Dihydroxyphenyl)propanoate. 3-(3-Hydroxyphenyl)propanoic acid + Oxygen + NADH + H+ <=> 3-(2,3-Dihydroxyphenyl)propanoate + H2O + NAD+ (R06786, EC 1.14.13.127). Catalysed by 3-(3-hydroxy-phenyl)propionate hydroxylase: mhpA.
  3-(2,3-Dihydroxyphenyl)propanoate => 2-Hydroxy-6-oxonona-2,4-diene-1,9-dioate. 3-(2,3-Dihydroxyphenyl)propanoate + Oxygen <=> 2-Hydroxy-6-oxonona-2,4-diene-1,9-dioate (R04376, EC 1.13.11.16). Catalysed by 2,3-dihydroxyphenylpropionate 1,2-dioxygenase: mhpB.
  1-Hydroxymethylnaphthalene => 1-Naphthaldehyde. 1-Hydroxymethylnaphthalene + NAD+ <=> 1-Naphthaldehyde + NADH + H+ (R06917, EC 1.1.1.1). Catalysed by S-(hydroxymethyl)glutathione dehydrogenase / alcohol dehydrogenase: MSAR_10060, MSAR_28860; acetaldehyde dehydrogenase / alcohol dehydrogenase: MSAR_18780.
  (2-Naphthyl)methanol => 2-Naphthaldehyde. (2-Naphthyl)methanol + NAD+ <=> 2-Naphthaldehyde + NADH + H+ (R06927, EC 1.1.1.1). Catalysed by S-(hydroxymethyl)glutathione dehydrogenase / alcohol dehydrogenase: MSAR_10060, MSAR_28860; acetaldehyde dehydrogenase / alcohol dehydrogenase: MSAR_18780.

Modules complete in this genome:
  Trans-cinnamate degradation, trans-cinnamate => acetyl-CoA (M00545)
